Escherichia coli str. K-12 substr. MG1655 merged with RP_model_1_1 (brsynth/rptools): seed:Glycolysis and Gluconeogenesis/Fructose6P to Pyruvate
Organism: Escherichia coli K-12
10 reactions and 15 genes.
The model file names no subsystems; reactions are grouped by the subsystem or pathway that their identifiers have in BiGG, VMH, KEGG or MetaCyc, so a group may be only a fragment of its pathway.

- ATP + D-glucose -> H(+) + D-glucopyranose 6-phosphate + ADP in the cytoplasm. R63B5848B (EC 2.7.1.1, 2.7.1.2), encoded by GLK_ECOLI.
- D-fructose 6-phosphate <-> D-glucopyranose 6-phosphate in the cytoplasm. RAC816246 (EC 5.3.1.9), encoded by G6PI_ECOLI.
- H(+) + NADH + 3-phospho-D-glyceroyl phosphate <-> D-glyceraldehyde 3-phosphate + NAD(+) + phosphate in the cytoplasm. R95BAE1CE (EC 1.2.1.12, 1.2.1.59), encoded by G3P1_ECOLI.
- D-glyceraldehyde 3-phosphate <-> dihydroxyacetone phosphate in the cytoplasm. R9FED80B1 (EC 5.3.1.1), encoded by TPIS_ECOLI.
- D-fructose 1,6-bisphosphate <-> D-glyceraldehyde 3-phosphate + dihydroxyacetone phosphate in the cytoplasm. RAFECFB27 (EC 4.1.2.13), encoded by ALF1_ECOLI or ALF_ECOLI or YDJI_ECOLI.
- 2-phospho-D-glycerate <-> H2O + phosphoenolpyruvate in the cytoplasm. RD3DAA704 (EC 4.2.1.11), encoded by ENO_ECOLI.
- H(+) + ADP + phosphoenolpyruvate -> pyruvate + ATP in the cytoplasm. RC978DBA (EC 2.7.1.40), encoded by KPYK1_ECOLI or KPYK2_ECOLI.
- H2O + pyruvate + ATP -> 2 H(+) + AMP + phosphoenolpyruvate + phosphate in the cytoplasm. R269FD9C3 (EC 2.7.9.2), encoded by PPSA_ECOLI.
- D-fructose 6-phosphate + ATP -> H(+) + D-fructose 1,6-bisphosphate + ADP in the cytoplasm. R172CFD50 (EC 2.7.1.11), encoded by PFKA_ECOLI or PFKB_ECOLI.
- H2O + D-fructose 1,6-bisphosphate -> D-fructose 6-phosphate + phosphate in the cytoplasm. R9699FFEC (EC 3.1.3.11, 3.1.3.7), encoded by F16PA_ECOLI or GLPX_ECOLI.